Transport, Outer Membrane Porin in Fournierella massiliensis AM2
Subsystem of EMBL GEMs Fournierella massiliensis AM2, a genome-scale metabolic model of Fournierella massiliensis AM2. It holds 39 reactions and 1 gene.
The model file names no subsystems; reactions are grouped by the subsystem or pathway that their identifiers have in BiGG, VMH, KEGG or MetaCyc, so a group may be only a fragment of its pathway.

reaction | equation | compartment | EC | gene rule | PMID
LalaDgluMdapDala (pentapeptide) transport via diffusion (extracellular to periplasm) | L-alanine-D-glutamate-meso-2,6-diaminoheptanedioate-D-alanine [extracellular space] <-> L-alanine-D-glutamate-meso-2,6-diaminoheptanedioate-D-alanine [periplasm] | several | - | - | -
N-Acetyl-D-glucosamine transport via diffusion (extracellular to periplasm) | N-Acetyl-D-glucosamine [extracellular space] <-> N-Acetyl-D-glucosamine [periplasm] | several | - | - | -
N-acetylmuramate transport via diffusion (extracellular to periplasm) | N-Acetylmuramate [extracellular space] -> N-Acetylmuramate [periplasm] | several | - | - | -
Acetate transport via diffusion (extracellular to periplasm) | Acetate [extracellular space] <-> Acetate [periplasm] | several | - | - | -
L-alanine transport via diffusion (extracellular to periplasm) | L-Alanine [extracellular space] <-> L-Alanine [periplasm] | several | - | - | -
GlcNAc-anhMurNAc transport via diffusion (extracellular to periplasm) | N-Acetyl-D-glucosamine(anhydrous)N-Acetylmuramic acid [extracellular space] <-> N-Acetyl-D-glucosamine(anhydrous)N-Acetylmuramic acid [periplasm] | several | - | - | -
L-arginine transport via diffusion (extracellular to periplasm) | L-Arginine [extracellular space] <-> L-Arginine [periplasm] | several | - | - | -
L-asparagine transport via diffusion (extracellular to periplasm) | L-Asparagine [extracellular space] <-> L-Asparagine [periplasm] | several | - | - | -
L-aspartate transport via diffusion (extracellular to periplasm) | L-Aspartate [extracellular space] <-> L-Aspartate [periplasm] | several | - | - | -
Calcium (Ca+2) transport via diffusion (extracellular to periplasm) | Calcium [extracellular space] <-> Calcium [periplasm] | several | 3.6.3.8 | - | -
Cadmium (Cd+2) transport via diffusion (extracellular to periplasm) | Cadmium [extracellular space] <-> Cadmium [periplasm] | several | - | - | -
Chloride (Cl-1) transport via diffusion (extracellular to periplasm) | Chloride [extracellular space] <-> Chloride [periplasm] | several | - | - | -
D-arabinose transport via diffusion (extracellular to periplasm) | D Arabinose [extracellular space] <-> D Arabinose [periplasm] | several | - | WP_082669574.1 | -
2-dehydro-3-deoxy-D-gluconate transport via diffusion (extracellular to periplasm) | 2-Dehydro-3-deoxy-D-gluconate [extracellular space] <-> 2-Dehydro-3-deoxy-D-gluconate [periplasm] | several | - | - | -
Iron (II) transport via diffusion (extracellular to periplasm) | Fe2+ [extracellular space] <-> Fe2+ [periplasm] | several | - | - | -
Iron (III) transport via diffusion (extracellular to periplasm) | Fe3+ [extracellular space] <-> Fe3+ [periplasm] | several | - | - | -
Fructoselysine transporter via diffusion (extracellular) | Fructoselysine [extracellular space] <-> Fructoselysine [periplasm] | several | - | - | -
D-fructose transport via diffusion (extracellular to periplasm) | D-Fructose [extracellular space] <-> D-Fructose [periplasm] | several | - | - | -
D-glucuronat transport via diffusion (extracellular to periplasm) | D-Glucuronate [extracellular space] <-> D-Glucuronate [periplasm] | several | - | - | -
L-glutamine transport via diffusion (extracellular to periplasm) | L-Glutamine [extracellular space] <-> L-Glutamine [periplasm] | several | - | - | -
Glycerol-3-phosphate transport via diffusion (extracellular to periplasm) | Glycerol 3-phosphate [extracellular space] <-> Glycerol 3-phosphate [periplasm] | several | - | - | -
Glycine transport via diffusion (extracellular to periplasm) | Glycine [extracellular space] <-> Glycine [periplasm] | several | - | - | -
H2O transport via diffusion (extracellular to periplasm) | H2O [extracellular space] <-> H2O [periplasm] | several | - | none (spontaneous) | -
H2s transport via diffusion (extracellular to periplasm) | Hydrogen sulfide [extracellular space] <-> Hydrogen sulfide [periplasm] | several | - | - | -
L-histidine transport via diffusion (extracellular to periplasm) | L-Histidine [extracellular space] <-> L-Histidine [periplasm] | several | - | - | -
Potassium transport via diffusion (extracellular to periplasm) | Potassium [extracellular space] <-> Potassium [periplasm] | several | - | - | -
Lactose transport via diffusion (extracellular to periplasm) | Lactose [extracellular space] <-> Lactose [periplasm] | several | - | - | -
L-lysine transport via diffusion (extracellular to periplasm) | L-Lysine [extracellular space] <-> L-Lysine [periplasm] | several | - | - | -
Melibiose transport via diffusion (extracellular to periplasm) | Melibiose [extracellular space] <-> Melibiose [periplasm] | several | - | - | -
Magnesium (Mg+2) transport via diffusion (extracellular to periplasm) | Magnesium [extracellular space] <-> Magnesium [periplasm] | several | - | - | -
Manganese (Mn+2) transport via diffusion (extracellular to periplasm) | Mn2+ [extracellular space] <-> Mn2+ [periplasm] | several | - | - | -
Ammonia transport via diffusion (extracellular to periplasm) | Ammonium [extracellular space] <-> Ammonium [periplasm] | several | - | none (spontaneous) | -
Nitrite transport via diffusion (extracellular to periplasm) | Nitrite [extracellular space] <-> Nitrite [periplasm] | several | - | - | -
Phosphoenolpyruvate transport via diffusion extracellular to periplasm | Phosphoenolpyruvate [extracellular space] <-> Phosphoenolpyruvate [periplasm] | several | - | - | -
Psicoselysine transporter via diffusion (extracellular) | Psicoselysine [extracellular space] <-> Psicoselysine [periplasm] | several | - | - | -
Raffinose transport transport via diffusion extracellular to periplasm | Raffinose [extracellular space] <-> Raffinose [periplasm] | several | - | WP_082669574.1 | -
Trehalose transport via diffusion (extracellular to periplasm) | Trehalose [extracellular space] <-> Trehalose [periplasm] | several | - | - | -
L-xylulose transport via diffusion (extracellular to periplasm) | L-Xylulose [extracellular space] <-> L-Xylulose [periplasm] | several | - | - | -
Zinc (Zn+2) transport via diffusion (extracellular to periplasm) | Zinc [extracellular space] <-> Zinc [periplasm] | several | - | - | -